One subsystem of Lactobacillus rhamnosus strain WQ2 (Tjmoutinho/Lactobacillus), a genome-scale metabolic model of Lacticaseibacillus rhamnosus: 3 reactions and 4 genes.
The model file names no subsystems; reactions are grouped by the subsystem or pathway that their identifiers have in BiGG, VMH, KEGG or MetaCyc, so a group may be only a fragment of its pathway.

- ACTN ⇌ (S)-Acetoin in the cytosol. (R)-Acetoin racemase (EC 5.1.2.4), encoded by 47715_._249_._peg_._1255 or 47715_._249_._peg_._3014.
- NADH + H+ + Butanal ⇌ NAD + n-Butanol in the cytosol. rxn02527 (EC 1.1.1.-), encoded by 47715_._249_._peg_._1745.
- ATP + CoA + Acetoacetate → PPi + AMP + H+ + Acetoacetyl-CoA in the cytosol. Acetoacetate:CoA ligase (AMP-forming) (EC 6.2.1.16), encoded by 47715_._249_._peg_._2059.

Subsystem: Butanoate metabolism